One subsystem of Path2Models BMID000000141567, a genome-scale metabolic model of Burkholderia xenovorans (strain LB400): 2 reactions and 7 genes.
The model assigns no subsystems; reactions are grouped by the KEGG pathway of their KEGG reaction, so a group may be only a fragment of its pathway. Arrows are two-way because the pipeline did not curate directions.

1. Linoleoyl-CoA,hydrogen-donor:oxygen oxidoreductase, EC 1.14.19.-, 1.14.19.3
   2 H2O + gamma-linolenate + an oxidized electron acceptor <-> AH2 + linoleate + dioxygen  (intracellular)
   Genes: MetaCyc_GJII_4996_MONOMER or MetaCyc_GJII_6642_MONOMER or MetaCyc_GJII_2781_MONOMER or MetaCyc_GJII_3737_MONOMER

2. 12(13)-EpOME hydrolase, EC 3.3.2.-
   H2O + (+)-vernolate <-> (9Z)-12,13-dihydroxyoctadeca-9-enoate  (intracellular)
   Genes: MetaCyc_GJII_4950_MONOMER or MetaCyc_GJII_6389_MONOMER or MetaCyc_GJII_1583_MONOMER

Subsystem: Linoleic acid metabolism